A KEGG organism pathway
Organism: Shewanella polaris (Prokaryotes > Bacteria > other Gammaproteobacteria > Shewanella)
Derived from the reference map by orthology, which does not show that the pathway is active here.

Reaction sequence 1
1) Nitrate => Nitrite. Nitrite + Acceptor + H2O <=> Nitrate + Reduced acceptor (R00798, EC 1.7.99.-). Catalysed by assimilatory nitrate reductase catalytic subunit: FH971_12040; nitrate reductase (cytochrome): napA (FH971_02695), napA (FH971_07070); nitrate reductase (cytochrome), electron transfer subunit: FH971_02680, FH971_07075. Alternatively: 2 Ferrocytochrome + Nitrate <=> 2 Ferricytochrome + Nitrite + H2O (R03071, EC 1.9.6.1). Catalysed by nitrate reductase (cytochrome): napA.
2) Nitrite => Ammonia. Ammonia + 3 NAD+ + 2 H2O <=> Nitrite + 3 NADH + 3 H+ (R00787, EC 1.7.1.15). Catalysed by nitrite reductase (NADH) large subunit: nirB (FH971_12020); nitrite reductase (NADH) small subunit: nirD (FH971_12015). Alternatively: Ammonia + 2 H2O + 6 Ferricytochrome c <=> Nitrite + 6 Ferrocytochrome c + 6 H+ (R05712, EC 1.7.2.2). Catalysed by nitrite reductase (cytochrome c-552): FH971_04610, nrfA (FH971_16800).

Further reactions
Nitric oxide => Nitrous oxide. 2 Nitric oxide + 2 Ferrocytochrome c + 2 H+ <=> Nitrous oxide + 2 Ferricytochrome c + H2O (R00294, EC 1.7.2.5). Catalysed by nitric oxide reductase subunit B: FH971_16900.

This pathway is Nitrogen cycle - Shewanella polaris.
KEGG pathway spol01310
Class: Pathway map

Modules complete in this genome
Dissimilatory nitrate reduction, nitrate => ammonia (M00530)
